# Glycine, serine and threonine metabolism - Brevundimonas sp. DS20
KEGG pathway brd00260
Organism: Brevundimonas sp. DS20 (Prokaryotes > Bacteria > Alphaproteobacteria > Brevundimonas)
Derived from the reference map by orthology, which does not show that the pathway is active here.
Class: Metabolism > Amino acid metabolism

Serine is derived from 3-phospho-D-glycerate, an intermediate of glycolysis, and glycine is derived from serine. Threonine is an essential amino acid, which animals cannot synthesize. In bacteria and plants, threonine is derived from aspartate.

[Threonine biosynthesis, aspartate => homoserine => threonine (module M00018, complete in this genome)]
Step 1: L-Aspartate => 4-Phospho-L-aspartate. ATP + L-Aspartate <=> ADP + 4-Phospho-L-aspartate (R00480, EC 2.7.2.4). Catalysed by aspartate kinase: JL11_02465.
Step 2: 4-Phospho-L-aspartate => L-Aspartate 4-semialdehyde. L-Aspartate 4-semialdehyde + Orthophosphate + NADP+ <=> 4-Phospho-L-aspartate + NADPH + H+ (R02291, EC 1.2.1.11). Catalysed by aspartate-semialdehyde dehydrogenase: JL11_02820, JL11_04750.
Step 3: L-Aspartate 4-semialdehyde <=> L-Homoserine. L-Homoserine + NAD+ <=> L-Aspartate 4-semialdehyde + NADH + H+ (R01773, EC 1.1.1.3). Catalysed by homoserine dehydrogenase: JL11_16525. Alternatively: L-Homoserine + NADP+ <=> L-Aspartate 4-semialdehyde + NADPH + H+ (R01775, EC 1.1.1.3). Catalysed by homoserine dehydrogenase: JL11_16525.
Step 4: L-Homoserine => O-Phospho-L-homoserine. ATP + L-Homoserine <=> ADP + O-Phospho-L-homoserine (R01771, EC 2.7.1.39). Catalysed by homoserine kinase type II: JL11_16520.
Step 5: O-Phospho-L-homoserine => L-Threonine. O-Phospho-L-homoserine + H2O <=> L-Threonine + Orthophosphate (R01466, EC 4.2.3.1). Catalysed by threonine synthase: JL11_16490.

[Glycine cleavage system (module M00621, complete in this genome)]
Step 1: Glycine + Lipoylprotein <=> [Protein]-S8-aminomethyldihydrolipoyllysine + CO2 (R03425, EC 1.4.4.2). Catalysed by glycine cleavage system P protein (glycine dehydrogenase) subunit 1: JL11_14450; glycine cleavage system P protein (glycine dehydrogenase) subunit 2: JL11_14455.
Step 2: [Protein]-S8-aminomethyldihydrolipoyllysine + Tetrahydrofolate <=> Dihydrolipoylprotein + 5,10-Methylenetetrahydrofolate + Ammonia (R04125, EC 2.1.2.10). Catalysed by glycine cleavage system T protein (aminomethyltransferase): gcvT (JL11_14440).
Step 3: Dihydrolipoylprotein => Lipoylprotein. Dihydrolipoylprotein + NAD+ <=> Lipoylprotein + NADH + H+ (R03815, EC 1.8.1.4). Catalysed by dihydrolipoyl dehydrogenase: JL11_03025, JL11_03605, JL11_10760, JL11_12155.
Step 4: From the substrate of step 2: Glycine + Tetrahydrofolate => Ammonia + 5,10-Methylenetetrahydrofolate. Glycine + Tetrahydrofolate + NAD+ <=> 5,10-Methylenetetrahydrofolate + Ammonia + CO2 + NADH + H+ (R01221, EC 1.4.1.27). Catalysed by glycine cleavage system P protein (glycine dehydrogenase) subunit 1: JL11_14450; glycine cleavage system P protein (glycine dehydrogenase) subunit 2: JL11_14455; dihydrolipoyl dehydrogenase: JL11_03025, JL11_03605, JL11_10760, JL11_12155; glycine cleavage system T protein (aminomethyltransferase): gcvT; glycine cleavage system H protein: JL11_14445.

[Cysteine biosynthesis, homocysteine + serine => cysteine (module M00338, complete in this genome)]
Step 1: L-Serine + L-Homocysteine => L-Cystathionine. L-Serine + L-Homocysteine <=> L-Cystathionine + H2O (R01290, EC 4.2.1.22). Catalysed by cystathionine beta-synthase: JL11_13845.
Step 2: L-Cystathionine <=> L-Cysteine. L-Cystathionine + H2O <=> L-Cysteine + Ammonia + 2-Oxobutanoate (R01001, EC 4.4.1.1). Catalysed by cystathionine gamma-lyase: JL11_13835.

[Serine biosynthesis, glycerate-3P => serine (module M00020, partly present)]
Step 1: 3-Phospho-D-glycerate <=> 3-Phosphonooxypyruvate. 3-Phospho-D-glycerate + NAD+ <=> 3-Phosphonooxypyruvate + NADH + H+ (R01513, EC 1.1.1.95). Catalysed by D-3-phosphoglycerate dehydrogenase / 2-oxoglutarate reductase: JL11_09200.
Step 2: 3-Phosphonooxypyruvate <=> O-Phospho-L-serine. O-Phospho-L-serine + 2-Oxoglutarate <=> 3-Phosphonooxypyruvate + L-Glutamate (R04173, EC 2.6.1.52). Catalysed by phosphoserine aminotransferase: JL11_06310.
Step 3: O-Phospho-L-serine => L-Serine. Reaction R00582. No gene is listed for this step.

[Further reactions]
- Glycine <=> L-Serine. 5,10-Methylenetetrahydrofolate + Glycine + H2O <=> Tetrahydrofolate + L-Serine (R00945, EC 2.1.2.1). Catalysed by glycine hydroxymethyltransferase: glyA (JL11_12710).
- L-Serine => Pyruvate. L-Serine <=> Pyruvate + Ammonia (R00220, EC 4.3.1.19). Catalysed by threonine dehydratase: JL11_01655, JL11_03535, JL11_16120.
- L-Threonine <=> Glycine. L-Threonine <=> Glycine + Acetaldehyde (R00751, EC 4.1.2.48). Catalysed by threonine aldolase: JL11_10260.
- Glycine <=> L-2-Amino-3-oxobutanoic acid. Acetyl-CoA + Glycine <=> CoA + L-2-Amino-3-oxobutanoic acid (R00371, EC 2.3.1.29). Catalysed by glycine C-acetyltransferase: JL11_07175.
- Aminoacetone => Methylglyoxal. Aminoacetone + H2O + Oxygen <=> Methylglyoxal + Ammonia + Hydrogen peroxide (R02529, EC 1.4.3.4). Catalysed by monoamine oxidase: JL11_00870.
- Glycine => 5-Aminolevulinate. Succinyl-CoA + Glycine <=> 5-Aminolevulinate + CoA + CO2 (R00830, EC 2.3.1.37). Catalysed by 5-aminolevulinate synthase: JL11_12725.
- Glycine <=> L-Allothreonine. L-Allothreonine <=> Glycine + Acetaldehyde (R06171, EC 4.1.2.48). Catalysed by threonine aldolase: JL11_10260.
- L-Threonine => 2-Oxobutanoate. L-Threonine <=> 2-Oxobutanoate + Ammonia (R00996, EC 4.3.1.19). Catalysed by threonine dehydratase: JL11_01655, JL11_03535, JL11_16120.
- L-Threonine => L-2-Amino-3-oxobutanoic acid. L-Threonine + NAD+ <=> L-2-Amino-3-oxobutanoic acid + NADH + H+ (R01465, EC 1.1.1.103). Catalysed by threonine 3-dehydrogenase: tdh (JL11_07180).
- L-Serine => L-Cysteine. L-Serine + Hydrogen sulfide <=> L-Cysteine + H2O (R00891, EC 4.2.1.22). Catalysed by cystathionine beta-synthase: JL11_13845.
- L-Serine => L-Tryptophan. L-Serine + Indoleglycerol phosphate <=> L-Tryptophan + D-Glyceraldehyde 3-phosphate + H2O (R02722, EC 4.2.1.20). Catalysed by tryptophan synthase alpha chain: trpA (JL11_01575); tryptophan synthase beta chain: JL11_01585.
- 2-Phospho-D-glycerate <=> 3-Phospho-D-glycerate (R01518, EC 5.4.2.11). Catalysed by 2,3-bisphosphoglycerate-dependent phosphoglycerate mutase: gpmA (JL11_17010).

[Compounds on the reference map, across all species]
CO2; Ammonia; Pyruvate; Glycine; Glyoxylate; L-Aspartate; L-Serine; L-Tryptophan; L-Cysteine; Tetrahydrofolate; 2-Oxobutanoate; Choline; 5,10-Methylenetetrahydrofolate; Hydroxypyruvate; L-Threonine; 3-Phospho-D-glycerate; Sarcosine; D-Glycerate; L-Homoserine; Creatine; 5-Aminolevulinate; L-Aspartate 4-semialdehyde; Methylglyoxal; Betaine aldehyde; Guanidinoacetate; 2-Phospho-D-glycerate; Betaine; D-Serine; 1,3-Diaminopropane; O-Phospho-L-serine; N,N-Dimethylglycine; O-Phospho-L-homoserine; [Protein]-S8-aminomethyldihydrolipoyllysine; Aminoacetone; Lipoylprotein; L-Cystathionine; Phosphatidylserine; Dihydrolipoylprotein; 4-Phospho-L-aspartate; (R)-1-Aminopropan-2-ol; 3-Phosphonooxypyruvate; L-2,4-Diaminobutanoate; L-2-Amino-3-oxobutanoic acid; L-Allothreonine; Ectoine; N(gamma)-Acetyldiaminobutyrate; 5-Hydroxyectoine; N(alpha)-Acetyl-L-2,4-diaminobutyrate

[Modules complete in this genome]
- Cysteine biosynthesis, homocysteine + serine => cysteine (M00338)
- Threonine biosynthesis, aspartate => homoserine => threonine (M00018)
- Glycine cleavage system (M00621)

[Related pathways]
- Glycolysis / Gluconeogenesis; Citrate cycle (TCA cycle); Purine metabolism; Alanine, aspartate and glutamate metabolism; Cysteine and methionine metabolism; Valine, leucine and isoleucine biosynthesis; Lysine biosynthesis; Arginine and proline metabolism; Cyanoamino acid metabolism; D-Amino acid metabolism; Glycerophospholipid metabolism; Sphingolipid metabolism; Pyruvate metabolism; Glyoxylate and dicarboxylate metabolism; Propanoate metabolism; Methane metabolism; Porphyrin metabolism; Sulfur metabolism
